Fatty acid biosynthesis (unsaturated) in Homo sapiens
Subsystem of Recon4_BRCA (SysBioChalmers/EnzymeConstrained_humanModels), a genome-scale metabolic model of Homo sapiens. It holds 24 reactions and 15 genes.

reaction | equation | compartment | EC | gene rule | PMID
HMR_2305 | malonyl-CoA + oleoyl-CoA => 3-oxo-11-cis-eicosenoyl-CoA + CO2 + CoA | cytosol | 2.3.1.199 | ELOVL5 or ELOVL1 or ELOVL4 or ELOVL3 or ELOVL7 or ELOVL6 or ELOVL2 | -
HMR_2307 | 3-oxo-11-cis-eicosenoyl-CoA + H+ + NADPH => 3(S)-hydroxy-11-cis-eicosenoyl-CoA + NADP+ | cytosol | 1.1.1.330 | HSD17B12 | -
HMR_2309 | 3(S)-hydroxy-11-cis-eicosenoyl-CoA => H2O + trans,cis-2,11-eicosadienoyl-CoA | cytosol | 4.2.1.134 | HACD3 or HIGD2A or HACD1 or HACD4 or HACD2 | -
HMR_2311 | H+ + NADPH + trans,cis-2,11-eicosadienoyl-CoA => (11Z)-eicosenoyl-CoA + NADP+ | cytosol | 1.3.1.93 | TECR or TECRL | -
HMR_2315 | (11Z)-eicosenoyl-CoA + malonyl-CoA => 3-oxo-13cis-docosenoyl-CoA + CO2 + CoA | cytosol | 2.3.1.199 | ELOVL5 or ELOVL1 or ELOVL4 or ELOVL3 or ELOVL7 or ELOVL6 or ELOVL2 | -
HMR_2317 | 3-oxo-13cis-docosenoyl-CoA + H+ + NADPH => 3(S)-hydroxy-13-cis-docosenoyl-CoA + NADP+ | cytosol | 1.1.1.330 | HSD17B12 | -
HMR_2319 | 3(S)-hydroxy-13-cis-docosenoyl-CoA => H2O + trans,cis-2,13-docosadienoyl-CoA | cytosol | 4.2.1.134 | HACD3 or HIGD2A or HACD1 or HACD4 or HACD2 | -
HMR_2321 | H+ + NADPH + trans,cis-2,13-docosadienoyl-CoA => (13Z)-docosenoyl-CoA + NADP+ | cytosol | 1.3.1.93 | TECR or TECRL | -
Very-Long-Chain 3-Oxoacyl Coenzyme A Synthase | cis-vaccenoyl-CoA + malonyl-CoA => 3-oxo-13-cis-eicosenoyl-CoA + CO2 + CoA | cytosol | 2.3.1.199 | ELOVL5 or ELOVL1 or ELOVL4 or ELOVL3 or ELOVL7 or ELOVL6 or ELOVL2 | -
Very-Long-Chain 3-Oxoacyl Coenzyme A Reductase | 3-oxo-13-cis-eicosenoyl-CoA + H+ + NADPH => 3(S)-hydroxy-13-cis-eicosenoyl-CoA + NADP+ | cytosol | 1.1.1.330 | HSD17B12 | -
Very-Long-Chain (3R)-3-Hydroxyacyl Coenzyme A Dehydratase | 3(S)-hydroxy-13-cis-eicosenoyl-CoA => H2O + trans,cis-2,13-eicosadienoyl-CoA | cytosol | 4.2.1.134 | HACD3 or HIGD2A or HACD1 or HACD4 or HACD2 | -
Very-Long-Chain Enoyl Coenzyme A Reductase | H+ + NADPH + trans,cis-2,13-eicosadienoyl-CoA => (13Z)-eicosenoyl-CoA + NADP+ | cytosol | 1.3.1.93 | TECR or TECRL | -
Very-Long-Chain 3-Oxoacyl Coenzyme A Synthase | (7Z)-octadecenoyl-CoA + malonyl-CoA => 3-oxo-9-cis-eicosenoyl-CoA + CO2 + CoA | cytosol | 2.3.1.199 | ELOVL5 or ELOVL1 or ELOVL4 or ELOVL3 or ELOVL7 or ELOVL6 or ELOVL2 | -
Very-Long-Chain 3-Oxoacyl Coenzyme A Reductase | 3-oxo-9-cis-eicosenoyl-CoA + H+ + NADPH => 3(S)-hydroxy-9-cis-eicosenoyl-CoA + NADP+ | cytosol | 1.1.1.330 | HSD17B12 | -
Very-Long-Chain (3R)-3-Hydroxyacyl Coenzyme A Dehydratase | 3(S)-hydroxy-9-cis-eicosenoyl-CoA => H2O + trans,cis-2,9-eicosadienoyl-CoA | cytosol | 4.2.1.134 | HACD3 or HIGD2A or HACD1 or HACD4 or HACD2 | -
Very-Long-Chain Enoyl Coenzyme A Reductase | H+ + NADPH + trans,cis-2,9-eicosadienoyl-CoA => 9-eicosenoyl-CoA + NADP+ | cytosol | 1.3.1.93 | TECR or TECRL | -
Very-Long-Chain 3-Oxoacyl Coenzyme A Synthase | 9-eicosenoyl-CoA + malonyl-CoA => 3-oxo-11cis-docosenoyl-CoA + CO2 + CoA | cytosol | 2.3.1.199 | ELOVL5 or ELOVL1 or ELOVL4 or ELOVL3 or ELOVL7 or ELOVL6 or ELOVL2 | -
Very-Long-Chain 3-Oxoacyl Coenzyme A Reductase | 3-oxo-11cis-docosenoyl-CoA + H+ + NADPH => 3(S)-hydroxy-11-cis-docosenoyl-CoA + NADP+ | cytosol | 1.1.1.330 | HSD17B12 | -
Very-Long-Chain (3R)-3-Hydroxyacyl Coenzyme A Dehydratase | 3(S)-hydroxy-11-cis-docosenoyl-CoA => H2O + trans,cis-2,11-docosadienoyl-CoA | cytosol | 4.2.1.134 | HACD3 or HIGD2A or HACD1 or HACD4 or HACD2 | -
Very-Long-Chain Enoyl Coenzyme A Reductase | H+ + NADPH + trans,cis-2,11-docosadienoyl-CoA => (11Z)-docosenoyl-CoA + NADP+ | cytosol | 1.3.1.93 | TECR or TECRL | -
Very-Long-Chain 3-Oxoacyl Coenzyme A Synthase | (6Z,9Z)-octadecadienoyl-CoA + malonyl-CoA => 3-oxo-eicosadienoyl-CoA + CO2 + CoA | cytosol | 2.3.1.199 | ELOVL5 or ELOVL1 or ELOVL4 or ELOVL3 or ELOVL7 or ELOVL6 or ELOVL2 | -
Very-Long-Chain 3-Oxoacyl Coenzyme A Reductase | 3-oxo-eicosadienoyl-CoA + H+ + NADPH => 3(S)-hydroxy-3-oxo-eicosadienoyl-CoA + NADP+ | cytosol | 1.1.1.330 | HSD17B12 | -
Very-Long-Chain (3R)-3-Hydroxyacyl Coenzyme A Dehydratase | 3(S)-hydroxy-3-oxo-eicosadienoyl-CoA => H2O + trans,cis-2,8,11-eicosatrienoyl-CoA | cytosol | 4.2.1.134 | HACD3 or HIGD2A or HACD1 or HACD4 or HACD2 | -
Very-Long-Chain Enoyl Coenzyme A Reductase | H+ + NADPH + trans,cis-2,8,11-eicosatrienoyl-CoA => (8Z,11Z)-eicosadienoyl-CoA + NADP+ | cytosol | 1.3.1.93 | TECR or TECRL | -

Genes: ELOVL5, ELOVL1, ELOVL4, ELOVL3, ELOVL7, ELOVL6, ELOVL2, HSD17B12, HACD3, HIGD2A, HACD1, HACD4, HACD2, TECR, TECRL